De Novo Triacylglycerol Biosynthesis TG(20:0/i-18:0/12:0) (SMP0034245, PW035147)

Organism: Homo sapiens
Category: Metabolite Pathway / Metabolic

Description:
A triglyceride (TG, triacylglycerol, TAG, or triacylglyceride) is an ester derived from glycerol and three fatty acids. Triglycerides are the main constituents of body fat in humans and other animals, as well as vegetable fat. They are also present in the blood to enable the bidirectional transference of adipose fat and blood glucose from the liver, and are a major component of human skin oils. (Wikipedia) De novo biosynthesis of triglycerides is also known as the phosphatidic acid pathway, and it is mainly associated with the liver and adipose tissue. All membrane-localized enzymes are coloured dark green in the image. First, dihydroxyacetone phosphate (or glycerone phosphate) from glycolysis is used by the cytosolic enzyme glycerol-3-phosphate dehydrogenase [NAD(+)] to synthesize sn-glycerol 3-phosphate. Second, the mitochondrial outer membrane enzyme glycerol-3-phosphate acyltransferase esterifies an acyl-group to the sn-1 position of sn-glycerol 3-phosphate to form 1-acyl-sn-glycerol 3-phosphate (lysophosphatidic acid or LPA). The next three steps are localized to the endoplasmic reticulum membrane. The enzyme 1-acyl-sn-glycerol-3-phosphate acyltransferase converts LPA into phosphatidic acid (1,2-diacyl-sn-glycerol 3-phosphate) by esterifying an acyl-group to the sn-2 position of the glycerol backbone. Next, magnesium-dependent phosphatidate phosphatase catalyzes the conversion of phosphatidic acid into diacylglycerol. Last, the enzyme diacylglycerol O-acyltransferase synthesizes triacylglycerol from diacylglycerol and a fatty acyl-CoA.

Reactions and transport:
1. NADH + Dihydroxyacetone phosphate + Hydrogen Ion => NAD + Glycerol 3-phosphate; catalysed by Glycerol-3-phosphate dehydrogenase [NAD(+)], cytoplasmic (GPD1)
2. Eicosanoyl-CoA + Glycerol 3-phosphate => Coenzyme A + LPA(20:0/0:0); catalysed by Glycerol-3-phosphate acyltransferase 1, mitochondrial (GPAM)
3. LPA(20:0/0:0) + Isooctadecanoyl-CoA => Coenzyme A + PA(20:0/i-18:0); catalysed by 1-acyl-sn-glycerol-3-phosphate acyltransferase alpha (AGPAT1)
4. PA(20:0/i-18:0) + Water => Phosphate + DG(20:0/i-18:0/0:0); catalysed by Phosphatidate phosphatase LPIN1 (LPIN1)
5. Lauroyl-CoA + DG(20:0/i-18:0/0:0) => Coenzyme A + TG(20:0/i-18:0/12:0); catalysed by Diacylglycerol O-acyltransferase 1 (DGAT1)

Linked pathways:
Glycolysis via Dihydroxyacetone phosphate

Proteins:
Glycerol-3-phosphate acyltransferase 1, mitochondrial (GPAM, Q9HCL2); Glycerol-3-phosphate dehydrogenase [NAD(+)], cytoplasmic (GPD1, P21695); 1-acyl-sn-glycerol-3-phosphate acyltransferase alpha (AGPAT1, Q99943); Diacylglycerol O-acyltransferase 1 (DGAT1, O75907); Phosphatidate phosphatase LPIN1 (LPIN1, Q14693)

Metabolites:
Coenzyme A; DG(20:0/i-18:0/0:0); Dihydroxyacetone phosphate; Eicosanoyl-CoA; Glycerol 3-phosphate; Hydrogen Ion; Isooctadecanoyl-CoA; LPA(20:0/0:0); Lauroyl-CoA; NAD; NADH; PA(20:0/i-18:0); Phosphate; TG(20:0/i-18:0/12:0); Water

References:
PMID 18238778, PMID 21873652, PMID 16214399, PMID 8944226, PMID 24549054, PMID 7772607, PMID 14702039, PMID 17974005